Reactions with no subsystem in an organism or community that the file does not name (part 102 of 174)
Subsystem of irreversible_cochliobolus_maize_leaf_community (niazchebuet/mazie_CH), a genome-scale metabolic model of an organism or community that the file does not name. It holds 3767 reactions and 3447 genes.

2572. MR00665[c]
   H2O + Palmitoleoyl-Acps -> (9Z)-Hexadecenoic Acid + Acp  (cytosol)
   Genes: GRMZM2G464176 or GRMZM5G829544 or GRMZM2G464176 or GRMZM2G406603 or GRMZM2G464176 or GRMZM2G143955 or GRMZM2G464176 or GRMZM2G007489 or GRMZM2G464176 or GRMZM2G079308 or GRMZM2G464176 or GRMZM2G497438 or GRMZM2G464176 or GRMZM2G102878 or GRMZM2G464176 or GRMZM2G140298 or GRMZM5G829544 or GRMZM2G406603 or GRMZM5G829544 or GRMZM2G143955 or GRMZM5G829544 or GRMZM2G007489 or GRMZM5G829544 or GRMZM2G079308 or GRMZM5G829544 or GRMZM2G497438 or GRMZM5G829544 or GRMZM2G102878 or GRMZM5G829544 or GRMZM2G140298 or GRMZM2G406603 or GRMZM2G143955 or GRMZM2G406603 or GRMZM2G007489 or GRMZM2G406603 or GRMZM2G079308 or GRMZM2G406603 or GRMZM2G497438 or GRMZM2G406603 or GRMZM2G102878 or GRMZM2G406603 or GRMZM2G140298 or GRMZM2G143955 or GRMZM2G007489 or GRMZM2G143955 or GRMZM2G079308 or GRMZM2G143955 or GRMZM2G497438 or GRMZM2G143955 or GRMZM2G102878 or GRMZM2G143955 or GRMZM2G140298 or GRMZM2G007489 or GRMZM2G079308 or GRMZM2G007489 or GRMZM2G497438 or GRMZM2G007489 or GRMZM2G102878 or GRMZM2G007489 or GRMZM2G140298 or GRMZM2G079308 or GRMZM2G497438 or GRMZM2G079308 or GRMZM2G102878 or GRMZM2G079308 or GRMZM2G140298 or GRMZM2G497438 or GRMZM2G102878 or GRMZM2G497438 or GRMZM2G140298 or GRMZM2G102878 or GRMZM2G140298

2573. (rev) (MR00276[c]_REV)
   Palmitoleoyl-Acps + NADP -> Trans-D3-Cis-D9-Hexadecenoyl-Acps + H+ + NADPH  (cytosol)
   Genes: GRMZM2G079256 or GRMZM2G070422 or GRMZM2G079256 or GRMZM2G125052 or GRMZM2G070422 or GRMZM2G125052

2574. (fwd) (MR00276[c]_FWD)
   Trans-D3-Cis-D9-Hexadecenoyl-Acps + H+ + NADPH -> Palmitoleoyl-Acps + NADP  (cytosol)
   Genes: GRMZM2G079256 or GRMZM2G070422 or GRMZM2G079256 or GRMZM2G125052 or GRMZM2G070422 or GRMZM2G125052

2575. MR00397_mod[v]
   H2O + Sucrose -> D-Fructose + Alpha-Glucose  (vacuole)
   Genes: GRMZM2G095725 or incw3 or GRMZM2G095725 or GRMZM2G022782 or GRMZM2G095725 or ivr2 or GRMZM2G095725 or incw1 or GRMZM2G095725 or GRMZM2G118737 or GRMZM2G095725 or GRMZM2G170842 or GRMZM2G095725 or GRMZM2G136139 or GRMZM2G095725 or GRMZM2G007277 or GRMZM2G095725 or GRMZM2G463871 or GRMZM2G095725 or GRMZM2G084694 or GRMZM2G095725 or gpm24 or GRMZM2G095725 or GRMZM2G119941 or GRMZM2G095725 or GRMZM2G018716 or GRMZM2G095725 or GRMZM2G018692 or GRMZM2G095725 or ivr1 or GRMZM2G095725 or mn1 or GRMZM2G095725 or GRMZM2G115451 or GRMZM2G095725 or GRMZM2G084940 or incw3 or GRMZM2G022782 or incw3 or ivr2 or incw3 or incw1 or incw3 or GRMZM2G118737 or incw3 or GRMZM2G170842 or incw3 or GRMZM2G136139 or incw3 or GRMZM2G007277 or incw3 or GRMZM2G463871 or incw3 or GRMZM2G084694 or incw3 or gpm24 or incw3 or GRMZM2G119941 or incw3 or GRMZM2G018716 or incw3 or GRMZM2G018692 or incw3 or ivr1 or incw3 or mn1 or incw3 or GRMZM2G115451 or incw3 or GRMZM2G084940 or GRMZM2G022782 or ivr2 or GRMZM2G022782 or incw1 or GRMZM2G022782 or GRMZM2G118737 or GRMZM2G022782 or GRMZM2G170842 or GRMZM2G022782 or GRMZM2G136139 or GRMZM2G022782 or GRMZM2G007277 or GRMZM2G022782 or GRMZM2G463871 or GRMZM2G022782 or GRMZM2G084694 or GRMZM2G022782 or gpm24 or GRMZM2G022782 or GRMZM2G119941 or GRMZM2G022782 or GRMZM2G018716 or GRMZM2G022782 or GRMZM2G018692 or GRMZM2G022782 or ivr1 or GRMZM2G022782 or mn1 or GRMZM2G022782 or GRMZM2G115451 or GRMZM2G022782 or GRMZM2G084940 or ivr2 or incw1 or ivr2 or GRMZM2G118737 or ivr2 or GRMZM2G170842 or ivr2 or GRMZM2G136139 or ivr2 or GRMZM2G007277 or ivr2 or GRMZM2G463871 or ivr2 or GRMZM2G084694 or ivr2 or gpm24 or ivr2 or GRMZM2G119941 or ivr2 or GRMZM2G018716 or ivr2 or GRMZM2G018692 or ivr2 or ivr1 or ivr2 or mn1 or ivr2 or GRMZM2G115451 or ivr2 or GRMZM2G084940 or incw1 or GRMZM2G118737 or incw1 or GRMZM2G170842 or incw1 or GRMZM2G136139 or incw1 or GRMZM2G007277 or incw1 or GRMZM2G463871 or incw1 or GRMZM2G084694 or incw1 or gpm24 or incw1 or GRMZM2G119941 or incw1 or GRMZM2G018716 or incw1 or GRMZM2G018692 or incw1 or ivr1 or incw1 or mn1 or incw1 or GRMZM2G115451 or incw1 or GRMZM2G084940 or GRMZM2G118737 or GRMZM2G170842 or GRMZM2G118737 or GRMZM2G136139 or GRMZM2G118737 or GRMZM2G007277 or GRMZM2G118737 or GRMZM2G463871 or GRMZM2G118737 or GRMZM2G084694 or GRMZM2G118737 or gpm24 or GRMZM2G118737 or GRMZM2G119941 or GRMZM2G118737 or GRMZM2G018716 or GRMZM2G118737 or GRMZM2G018692 or GRMZM2G118737 or ivr1 or GRMZM2G118737 or mn1 or GRMZM2G118737 or GRMZM2G115451 or GRMZM2G118737 or GRMZM2G084940 or GRMZM2G170842 or GRMZM2G136139 or GRMZM2G170842 or GRMZM2G007277 or GRMZM2G170842 or GRMZM2G463871 or GRMZM2G170842 or GRMZM2G084694 or GRMZM2G170842 or gpm24 or GRMZM2G170842 or GRMZM2G119941 or GRMZM2G170842 or GRMZM2G018716 or GRMZM2G170842 or GRMZM2G018692 or GRMZM2G170842 or ivr1 or GRMZM2G170842 or mn1 or GRMZM2G170842 or GRMZM2G115451 or GRMZM2G170842 or GRMZM2G084940 or GRMZM2G136139 or GRMZM2G007277 or GRMZM2G136139 or GRMZM2G463871 or GRMZM2G136139 or GRMZM2G084694 or GRMZM2G136139 or gpm24 or GRMZM2G136139 or GRMZM2G119941 or GRMZM2G136139 or GRMZM2G018716 or GRMZM2G136139 or GRMZM2G018692 or GRMZM2G136139 or ivr1 or GRMZM2G136139 or mn1 or GRMZM2G136139 or GRMZM2G115451 or GRMZM2G136139 or GRMZM2G084940 or GRMZM2G007277 or GRMZM2G463871 or GRMZM2G007277 or GRMZM2G084694 or GRMZM2G007277 or gpm24 or GRMZM2G007277 or GRMZM2G119941 or GRMZM2G007277 or GRMZM2G018716 or GRMZM2G007277 or GRMZM2G018692 or GRMZM2G007277 or ivr1 or GRMZM2G007277 or mn1 or GRMZM2G007277 or GRMZM2G115451 or GRMZM2G007277 or GRMZM2G084940 or GRMZM2G463871 or GRMZM2G084694 or GRMZM2G463871 or gpm24 or GRMZM2G463871 or GRMZM2G119941 or GRMZM2G463871 or GRMZM2G018716 or GRMZM2G463871 or GRMZM2G018692 or GRMZM2G463871 or ivr1 or GRMZM2G463871 or mn1 or GRMZM2G463871 or GRMZM2G115451 or GRMZM2G463871 or GRMZM2G084940 or GRMZM2G084694 or gpm24 or GRMZM2G084694 or GRMZM2G119941 or GRMZM2G084694 or GRMZM2G018716 or GRMZM2G084694 or GRMZM2G018692 or GRMZM2G084694 or ivr1 or GRMZM2G084694 or mn1 or GRMZM2G084694 or GRMZM2G115451 or GRMZM2G084694 or GRMZM2G084940 or gpm24 or GRMZM2G119941 or gpm24 or GRMZM2G018716 or gpm24 or GRMZM2G018692 or gpm24 or ivr1 or gpm24 or mn1 or gpm24 or GRMZM2G115451 or gpm24 or GRMZM2G084940 or GRMZM2G119941 or GRMZM2G018716 or GRMZM2G119941 or GRMZM2G018692 or GRMZM2G119941 or ivr1 or GRMZM2G119941 or mn1 or GRMZM2G119941 or GRMZM2G115451 or GRMZM2G119941 or GRMZM2G084940 or GRMZM2G018716 or GRMZM2G018692 or GRMZM2G018716 or ivr1 or GRMZM2G018716 or mn1 or GRMZM2G018716 or GRMZM2G115451 or GRMZM2G018716 or GRMZM2G084940 or GRMZM2G018692 or ivr1 or GRMZM2G018692 or mn1 or GRMZM2G018692 or GRMZM2G115451 or GRMZM2G018692 or GRMZM2G084940 or ivr1 or mn1 or ivr1 or GRMZM2G115451 or ivr1 or GRMZM2G084940 or mn1 or GRMZM2G115451 or mn1 or GRMZM2G084940 or GRMZM2G115451 or GRMZM2G084940

2576. (rev) (MR00229[v]_REV)
   Bifurcose + Alpha-Glucose -> 1-Kestotriose + Sucrose  (vacuole)

2577. MR00405[v]
   2 Sucrose -> 6-Kestose + Alpha-Glucose  (vacuole)

2578. MR00883[v]
   2 Sucrose -> (2,1-Beta-D-Fructosyl)N + Alpha-Glucose  (vacuole)
   Genes: ivr2 or GRMZM2G463871 or ivr2 or ivr1 or GRMZM2G463871 or ivr1

2579. (fwd) (MR00229[v]_FWD)
   1-Kestotriose + Sucrose -> Bifurcose + Alpha-Glucose  (vacuole)

2580. MR00403[v]
   2 1-Kestotriose -> Nystose + Sucrose  (vacuole)

2581. MR00404[v]
   1-Kestotriose -> 6G-Kestotetraose  (vacuole)

2582. (fwd) (MR00230[v]_FWD)
   1-Kestotriose -> Neokestose  (vacuole)

2583. (rev) (MR00230[v]_REV)
   Neokestose -> 1-Kestotriose  (vacuole)

2584. MR00397_mod[w]
   H2O + Sucrose -> D-Fructose + Alpha-Glucose  (compartment w)
   Genes: GRMZM2G095725 or incw3 or GRMZM2G095725 or GRMZM2G022782 or GRMZM2G095725 or ivr2 or GRMZM2G095725 or incw1 or GRMZM2G095725 or GRMZM2G118737 or GRMZM2G095725 or GRMZM2G170842 or GRMZM2G095725 or GRMZM2G136139 or GRMZM2G095725 or GRMZM2G007277 or GRMZM2G095725 or GRMZM2G463871 or GRMZM2G095725 or GRMZM2G084694 or GRMZM2G095725 or gpm24 or GRMZM2G095725 or GRMZM2G119941 or GRMZM2G095725 or GRMZM2G018716 or GRMZM2G095725 or GRMZM2G018692 or GRMZM2G095725 or ivr1 or GRMZM2G095725 or mn1 or GRMZM2G095725 or GRMZM2G115451 or GRMZM2G095725 or GRMZM2G084940 or incw3 or GRMZM2G022782 or incw3 or ivr2 or incw3 or incw1 or incw3 or GRMZM2G118737 or incw3 or GRMZM2G170842 or incw3 or GRMZM2G136139 or incw3 or GRMZM2G007277 or incw3 or GRMZM2G463871 or incw3 or GRMZM2G084694 or incw3 or gpm24 or incw3 or GRMZM2G119941 or incw3 or GRMZM2G018716 or incw3 or GRMZM2G018692 or incw3 or ivr1 or incw3 or mn1 or incw3 or GRMZM2G115451 or incw3 or GRMZM2G084940 or GRMZM2G022782 or ivr2 or GRMZM2G022782 or incw1 or GRMZM2G022782 or GRMZM2G118737 or GRMZM2G022782 or GRMZM2G170842 or GRMZM2G022782 or GRMZM2G136139 or GRMZM2G022782 or GRMZM2G007277 or GRMZM2G022782 or GRMZM2G463871 or GRMZM2G022782 or GRMZM2G084694 or GRMZM2G022782 or gpm24 or GRMZM2G022782 or GRMZM2G119941 or GRMZM2G022782 or GRMZM2G018716 or GRMZM2G022782 or GRMZM2G018692 or GRMZM2G022782 or ivr1 or GRMZM2G022782 or mn1 or GRMZM2G022782 or GRMZM2G115451 or GRMZM2G022782 or GRMZM2G084940 or ivr2 or incw1 or ivr2 or GRMZM2G118737 or ivr2 or GRMZM2G170842 or ivr2 or GRMZM2G136139 or ivr2 or GRMZM2G007277 or ivr2 or GRMZM2G463871 or ivr2 or GRMZM2G084694 or ivr2 or gpm24 or ivr2 or GRMZM2G119941 or ivr2 or GRMZM2G018716 or ivr2 or GRMZM2G018692 or ivr2 or ivr1 or ivr2 or mn1 or ivr2 or GRMZM2G115451 or ivr2 or GRMZM2G084940 or incw1 or GRMZM2G118737 or incw1 or GRMZM2G170842 or incw1 or GRMZM2G136139 or incw1 or GRMZM2G007277 or incw1 or GRMZM2G463871 or incw1 or GRMZM2G084694 or incw1 or gpm24 or incw1 or GRMZM2G119941 or incw1 or GRMZM2G018716 or incw1 or GRMZM2G018692 or incw1 or ivr1 or incw1 or mn1 or incw1 or GRMZM2G115451 or incw1 or GRMZM2G084940 or GRMZM2G118737 or GRMZM2G170842 or GRMZM2G118737 or GRMZM2G136139 or GRMZM2G118737 or GRMZM2G007277 or GRMZM2G118737 or GRMZM2G463871 or GRMZM2G118737 or GRMZM2G084694 or GRMZM2G118737 or gpm24 or GRMZM2G118737 or GRMZM2G119941 or GRMZM2G118737 or GRMZM2G018716 or GRMZM2G118737 or GRMZM2G018692 or GRMZM2G118737 or ivr1 or GRMZM2G118737 or mn1 or GRMZM2G118737 or GRMZM2G115451 or GRMZM2G118737 or GRMZM2G084940 or GRMZM2G170842 or GRMZM2G136139 or GRMZM2G170842 or GRMZM2G007277 or GRMZM2G170842 or GRMZM2G463871 or GRMZM2G170842 or GRMZM2G084694 or GRMZM2G170842 or gpm24 or GRMZM2G170842 or GRMZM2G119941 or GRMZM2G170842 or GRMZM2G018716 or GRMZM2G170842 or GRMZM2G018692 or GRMZM2G170842 or ivr1 or GRMZM2G170842 or mn1 or GRMZM2G170842 or GRMZM2G115451 or GRMZM2G170842 or GRMZM2G084940 or GRMZM2G136139 or GRMZM2G007277 or GRMZM2G136139 or GRMZM2G463871 or GRMZM2G136139 or GRMZM2G084694 or GRMZM2G136139 or gpm24 or GRMZM2G136139 or GRMZM2G119941 or GRMZM2G136139 or GRMZM2G018716 or GRMZM2G136139 or GRMZM2G018692 or GRMZM2G136139 or ivr1 or GRMZM2G136139 or mn1 or GRMZM2G136139 or GRMZM2G115451 or GRMZM2G136139 or GRMZM2G084940 or GRMZM2G007277 or GRMZM2G463871 or GRMZM2G007277 or GRMZM2G084694 or GRMZM2G007277 or gpm24 or GRMZM2G007277 or GRMZM2G119941 or GRMZM2G007277 or GRMZM2G018716 or GRMZM2G007277 or GRMZM2G018692 or GRMZM2G007277 or ivr1 or GRMZM2G007277 or mn1 or GRMZM2G007277 or GRMZM2G115451 or GRMZM2G007277 or GRMZM2G084940 or GRMZM2G463871 or GRMZM2G084694 or GRMZM2G463871 or gpm24 or GRMZM2G463871 or GRMZM2G119941 or GRMZM2G463871 or GRMZM2G018716 or GRMZM2G463871 or GRMZM2G018692 or GRMZM2G463871 or ivr1 or GRMZM2G463871 or mn1 or GRMZM2G463871 or GRMZM2G115451 or GRMZM2G463871 or GRMZM2G084940 or GRMZM2G084694 or gpm24 or GRMZM2G084694 or GRMZM2G119941 or GRMZM2G084694 or GRMZM2G018716 or GRMZM2G084694 or GRMZM2G018692 or GRMZM2G084694 or ivr1 or GRMZM2G084694 or mn1 or GRMZM2G084694 or GRMZM2G115451 or GRMZM2G084694 or GRMZM2G084940 or gpm24 or GRMZM2G119941 or gpm24 or GRMZM2G018716 or gpm24 or GRMZM2G018692 or gpm24 or ivr1 or gpm24 or mn1 or gpm24 or GRMZM2G115451 or gpm24 or GRMZM2G084940 or GRMZM2G119941 or GRMZM2G018716 or GRMZM2G119941 or GRMZM2G018692 or GRMZM2G119941 or ivr1 or GRMZM2G119941 or mn1 or GRMZM2G119941 or GRMZM2G115451 or GRMZM2G119941 or GRMZM2G084940 or GRMZM2G018716 or GRMZM2G018692 or GRMZM2G018716 or ivr1 or GRMZM2G018716 or mn1 or GRMZM2G018716 or GRMZM2G115451 or GRMZM2G018716 or GRMZM2G084940 or GRMZM2G018692 or ivr1 or GRMZM2G018692 or mn1 or GRMZM2G018692 or GRMZM2G115451 or GRMZM2G018692 or GRMZM2G084940 or ivr1 or mn1 or ivr1 or GRMZM2G115451 or ivr1 or GRMZM2G084940 or mn1 or GRMZM2G115451 or mn1 or GRMZM2G084940 or GRMZM2G115451 or GRMZM2G084940

2585. (rev) (MR00229[w]_REV)
   Bifurcose + Alpha-Glucose -> 1-Kestotriose + Sucrose  (compartment w)

2586. MR00405[w]
   2 Sucrose -> 6-Kestose + Alpha-Glucose  (compartment w)

2587. MR00883[w]
   2 Sucrose -> (2,1-Beta-D-Fructosyl)N + Alpha-Glucose  (compartment w)
   Genes: ivr2 or GRMZM2G463871 or ivr2 or ivr1 or GRMZM2G463871 or ivr1

2588. (fwd) (MR00229[w]_FWD)
   1-Kestotriose + Sucrose -> Bifurcose + Alpha-Glucose  (compartment w)

2589. MR00403[w]
   2 1-Kestotriose -> Nystose + Sucrose  (compartment w)

2590. MR00404[w]
   1-Kestotriose -> 6G-Kestotetraose  (compartment w)

2591. (fwd) (MR00230[w]_FWD)
   1-Kestotriose -> Neokestose  (compartment w)

2592. (rev) (MR00230[w]_REV)
   Neokestose -> 1-Kestotriose  (compartment w)

2593. MR00425[x]
   2 Monodehydroascorbate + NADPH -> 2 Ascorbate + H+ + NADP  (compartment x)
   Genes: GRMZM2G009633 or GRMZM2G320307 or GRMZM2G009633 or GRMZM2G134708 or GRMZM2G009633 or GRMZM2G087259 or GRMZM2G009633 or GRMZM2G084881 or GRMZM2G009633 or GRMZM2G088208 or GRMZM2G009633 or GRMZM2G113165 or GRMZM2G009633 or GRMZM2G113191 or GRMZM2G320307 or GRMZM2G134708 or GRMZM2G320307 or GRMZM2G087259 or GRMZM2G320307 or GRMZM2G084881 or GRMZM2G320307 or GRMZM2G088208 or GRMZM2G320307 or GRMZM2G113165 or GRMZM2G320307 or GRMZM2G113191 or GRMZM2G134708 or GRMZM2G087259 or GRMZM2G134708 or GRMZM2G084881 or GRMZM2G134708 or GRMZM2G088208 or GRMZM2G134708 or GRMZM2G113165 or GRMZM2G134708 or GRMZM2G113191 or GRMZM2G087259 or GRMZM2G084881 or GRMZM2G087259 or GRMZM2G088208 or GRMZM2G087259 or GRMZM2G113165 or GRMZM2G087259 or GRMZM2G113191 or GRMZM2G084881 or GRMZM2G088208 or GRMZM2G084881 or GRMZM2G113165 or GRMZM2G084881 or GRMZM2G113191 or GRMZM2G088208 or GRMZM2G113165 or GRMZM2G088208 or GRMZM2G113191 or GRMZM2G113165 or GRMZM2G113191

2594. MR00426[x]
   4 H+ + Oxygen + 2 Ascorbate -> 2 H2O + 2 Monodehydroascorbate  (compartment x)
   Genes: GRMZM2G360529 or GRMZM2G141376 or GRMZM2G360529 or GRMZM2G386170 or GRMZM2G360529 or GRMZM2G142584 or GRMZM2G360529 or GRMZM2G068682 or GRMZM2G360529 or GRMZM2G043301 or GRMZM2G360529 or GRMZM2G064106 or GRMZM2G360529 or GRMZM2G163535 or GRMZM2G360529 or GRMZM2G076225 or GRMZM2G360529 or GRMZM2G416509 or GRMZM2G360529 or GRMZM2G129064 or GRMZM2G360529 or GRMZM2G076985 or GRMZM2G360529 or GRMZM2G157929 or GRMZM2G360529 or AC177897.2_FGP022 or GRMZM2G141376 or GRMZM2G386170 or GRMZM2G141376 or GRMZM2G142584 or GRMZM2G141376 or GRMZM2G068682 or GRMZM2G141376 or GRMZM2G043301 or GRMZM2G141376 or GRMZM2G064106 or GRMZM2G141376 or GRMZM2G163535 or GRMZM2G141376 or GRMZM2G076225 or GRMZM2G141376 or GRMZM2G416509 or GRMZM2G141376 or GRMZM2G129064 or GRMZM2G141376 or GRMZM2G076985 or GRMZM2G141376 or GRMZM2G157929 or GRMZM2G141376 or AC177897.2_FGP022 or GRMZM2G386170 or GRMZM2G142584 or GRMZM2G386170 or GRMZM2G068682 or GRMZM2G386170 or GRMZM2G043301 or GRMZM2G386170 or GRMZM2G064106 or GRMZM2G386170 or GRMZM2G163535 or GRMZM2G386170 or GRMZM2G076225 or GRMZM2G386170 or GRMZM2G416509 or GRMZM2G386170 or GRMZM2G129064 or GRMZM2G386170 or GRMZM2G076985 or GRMZM2G386170 or GRMZM2G157929 or GRMZM2G386170 or AC177897.2_FGP022 or GRMZM2G142584 or GRMZM2G068682 or GRMZM2G142584 or GRMZM2G043301 or GRMZM2G142584 or GRMZM2G064106 or GRMZM2G142584 or GRMZM2G163535 or GRMZM2G142584 or GRMZM2G076225 or GRMZM2G142584 or GRMZM2G416509 or GRMZM2G142584 or GRMZM2G129064 or GRMZM2G142584 or GRMZM2G076985 or GRMZM2G142584 or GRMZM2G157929 or GRMZM2G142584 or AC177897.2_FGP022 or GRMZM2G068682 or GRMZM2G043301 or GRMZM2G068682 or GRMZM2G064106 or GRMZM2G068682 or GRMZM2G163535 or GRMZM2G068682 or GRMZM2G076225 or GRMZM2G068682 or GRMZM2G416509 or GRMZM2G068682 or GRMZM2G129064 or GRMZM2G068682 or GRMZM2G076985 or GRMZM2G068682 or GRMZM2G157929 or GRMZM2G068682 or AC177897.2_FGP022 or GRMZM2G043301 or GRMZM2G064106 or GRMZM2G043301 or GRMZM2G163535 or GRMZM2G043301 or GRMZM2G076225 or GRMZM2G043301 or GRMZM2G416509 or GRMZM2G043301 or GRMZM2G129064 or GRMZM2G043301 or GRMZM2G076985 or GRMZM2G043301 or GRMZM2G157929 or GRMZM2G043301 or AC177897.2_FGP022 or GRMZM2G064106 or GRMZM2G163535 or GRMZM2G064106 or GRMZM2G076225 or GRMZM2G064106 or GRMZM2G416509 or GRMZM2G064106 or GRMZM2G129064 or GRMZM2G064106 or GRMZM2G076985 or GRMZM2G064106 or GRMZM2G157929 or GRMZM2G064106 or AC177897.2_FGP022 or GRMZM2G163535 or GRMZM2G076225 or GRMZM2G163535 or GRMZM2G416509 or GRMZM2G163535 or GRMZM2G129064 or GRMZM2G163535 or GRMZM2G076985 or GRMZM2G163535 or GRMZM2G157929 or GRMZM2G163535 or AC177897.2_FGP022 or GRMZM2G076225 or GRMZM2G416509 or GRMZM2G076225 or GRMZM2G129064 or GRMZM2G076225 or GRMZM2G076985 or GRMZM2G076225 or GRMZM2G157929 or GRMZM2G076225 or AC177897.2_FGP022 or GRMZM2G416509 or GRMZM2G129064 or GRMZM2G416509 or GRMZM2G076985 or GRMZM2G416509 or GRMZM2G157929 or GRMZM2G416509 or AC177897.2_FGP022 or GRMZM2G129064 or GRMZM2G076985 or GRMZM2G129064 or GRMZM2G157929 or GRMZM2G129064 or AC177897.2_FGP022 or GRMZM2G076985 or GRMZM2G157929 or GRMZM2G076985 or AC177897.2_FGP022 or GRMZM2G157929 or AC177897.2_FGP022

2595. MR00443[q]
   dihydrozeatin-9-N-glucoside + UDP-Glucose -> dihydrozeatin-9-N-glucoside-O-glucoside + UDP + H+  (q)

2596. MR00444[c]
   H2O + Geranyl Diphosphate -> (-)-Alpha-Terpineol + Diphosphate  (cytosol)

2597. MR00444[d]
   H2O + Geranyl Diphosphate -> (-)-Alpha-Terpineol + Diphosphate  (d)

2598. MR00445[c]
   Geranyl Diphosphate -> Sabinene + Diphosphate  (cytosol)

2599. MR00445[d]
   Geranyl Diphosphate -> Sabinene + Diphosphate  (d)

2600. MR00507[p]
   (9Z)-Octadecenoic Acid + S-Adenosyl-L-Methionine -> Dihydrosterculic-Acid + H+ + Adenosyl-Homo-Cys  (compartment p)
   Genes: GRMZM2G325606 or GRMZM2G469939 or GRMZM2G325606 or GRMZM2G469839 or GRMZM2G325606 or GRMZM2G005886 or GRMZM2G325606 or GRMZM2G424075 or GRMZM2G325606 or GRMZM2G126682 or GRMZM2G325606 or GRMZM2G060886 or GRMZM2G325606 or smt1 or GRMZM2G325606 or GRMZM2G351672 or GRMZM2G325606 or GRMZM2G351145 or GRMZM2G325606 or GRMZM2G014789 or GRMZM2G325606 or GRMZM2G170400 or GRMZM2G325606 or AC210013.4_FGP003 or GRMZM2G325606 or GRMZM5G836683 or GRMZM2G325606 or GRMZM2G026258 or GRMZM2G325606 or GRMZM2G035213 or GRMZM2G325606 or GRMZM2G033544 or GRMZM2G325606 or GRMZM2G122296 or GRMZM2G325606 or GRMZM2G178917 or GRMZM2G325606 or GRMZM2G075701 or GRMZM2G325606 or GRMZM2G079805 or GRMZM2G325606 or GRMZM2G428673 or GRMZM2G469939 or GRMZM2G469839 or GRMZM2G469939 or GRMZM2G005886 or GRMZM2G469939 or GRMZM2G424075 or GRMZM2G469939 or GRMZM2G126682 or GRMZM2G469939 or GRMZM2G060886 or GRMZM2G469939 or smt1 or GRMZM2G469939 or GRMZM2G351672 or GRMZM2G469939 or GRMZM2G351145 or GRMZM2G469939 or GRMZM2G014789 or GRMZM2G469939 or GRMZM2G170400 or GRMZM2G469939 or AC210013.4_FGP003 or GRMZM2G469939 or GRMZM5G836683 or GRMZM2G469939 or GRMZM2G026258 or GRMZM2G469939 or GRMZM2G035213 or GRMZM2G469939 or GRMZM2G033544 or GRMZM2G469939 or GRMZM2G122296 or GRMZM2G469939 or GRMZM2G178917 or GRMZM2G469939 or GRMZM2G075701 or GRMZM2G469939 or GRMZM2G079805 or GRMZM2G469939 or GRMZM2G428673 or GRMZM2G469839 or GRMZM2G005886 or GRMZM2G469839 or GRMZM2G424075 or GRMZM2G469839 or GRMZM2G126682 or GRMZM2G469839 or GRMZM2G060886 or GRMZM2G469839 or smt1 or GRMZM2G469839 or GRMZM2G351672 or GRMZM2G469839 or GRMZM2G351145 or GRMZM2G469839 or GRMZM2G014789 or GRMZM2G469839 or GRMZM2G170400 or GRMZM2G469839 or AC210013.4_FGP003 or GRMZM2G469839 or GRMZM5G836683 or GRMZM2G469839 or GRMZM2G026258 or GRMZM2G469839 or GRMZM2G035213 or GRMZM2G469839 or GRMZM2G033544 or GRMZM2G469839 or GRMZM2G122296 or GRMZM2G469839 or GRMZM2G178917 or GRMZM2G469839 or GRMZM2G075701 or GRMZM2G469839 or GRMZM2G079805 or GRMZM2G469839 or GRMZM2G428673 or GRMZM2G005886 or GRMZM2G424075 or GRMZM2G005886 or GRMZM2G126682 or GRMZM2G005886 or GRMZM2G060886 or GRMZM2G005886 or smt1 or GRMZM2G005886 or GRMZM2G351672 or GRMZM2G005886 or GRMZM2G351145 or GRMZM2G005886 or GRMZM2G014789 or GRMZM2G005886 or GRMZM2G170400 or GRMZM2G005886 or AC210013.4_FGP003 or GRMZM2G005886 or GRMZM5G836683 or GRMZM2G005886 or GRMZM2G026258 or GRMZM2G005886 or GRMZM2G035213 or GRMZM2G005886 or GRMZM2G033544 or GRMZM2G005886 or GRMZM2G122296 or GRMZM2G005886 or GRMZM2G178917 or GRMZM2G005886 or GRMZM2G075701 or GRMZM2G005886 or GRMZM2G079805 or GRMZM2G005886 or GRMZM2G428673 or GRMZM2G424075 or GRMZM2G126682 or GRMZM2G424075 or GRMZM2G060886 or GRMZM2G424075 or smt1 or GRMZM2G424075 or GRMZM2G351672 or GRMZM2G424075 or GRMZM2G351145 or GRMZM2G424075 or GRMZM2G014789 or GRMZM2G424075 or GRMZM2G170400 or GRMZM2G424075 or AC210013.4_FGP003 or GRMZM2G424075 or GRMZM5G836683 or GRMZM2G424075 or GRMZM2G026258 or GRMZM2G424075 or GRMZM2G035213 or GRMZM2G424075 or GRMZM2G033544 or GRMZM2G424075 or GRMZM2G122296 or GRMZM2G424075 or GRMZM2G178917 or GRMZM2G424075 or GRMZM2G075701 or GRMZM2G424075 or GRMZM2G079805 or GRMZM2G424075 or GRMZM2G428673 or GRMZM2G126682 or GRMZM2G060886 or GRMZM2G126682 or smt1 or GRMZM2G126682 or GRMZM2G351672 or GRMZM2G126682 or GRMZM2G351145 or GRMZM2G126682 or GRMZM2G014789 or GRMZM2G126682 or GRMZM2G170400 or GRMZM2G126682 or AC210013.4_FGP003 or GRMZM2G126682 or GRMZM5G836683 or GRMZM2G126682 or GRMZM2G026258 or GRMZM2G126682 or GRMZM2G035213 or GRMZM2G126682 or GRMZM2G033544 or GRMZM2G126682 or GRMZM2G122296 or GRMZM2G126682 or GRMZM2G178917 or GRMZM2G126682 or GRMZM2G075701 or GRMZM2G126682 or GRMZM2G079805 or GRMZM2G126682 or GRMZM2G428673 or GRMZM2G060886 or smt1 or GRMZM2G060886 or GRMZM2G351672 or GRMZM2G060886 or GRMZM2G351145 or GRMZM2G060886 or GRMZM2G014789 or GRMZM2G060886 or GRMZM2G170400 or GRMZM2G060886 or AC210013.4_FGP003 or GRMZM2G060886 or GRMZM5G836683 or GRMZM2G060886 or GRMZM2G026258 or GRMZM2G060886 or GRMZM2G035213 or GRMZM2G060886 or GRMZM2G033544 or GRMZM2G060886 or GRMZM2G122296 or GRMZM2G060886 or GRMZM2G178917 or GRMZM2G060886 or GRMZM2G075701 or GRMZM2G060886 or GRMZM2G079805 or GRMZM2G060886 or GRMZM2G428673 or smt1 or GRMZM2G351672 or smt1 or GRMZM2G351145 or smt1 or GRMZM2G014789 or smt1 or GRMZM2G170400 or smt1 or AC210013.4_FGP003 or smt1 or GRMZM5G836683 or smt1 or GRMZM2G026258 or smt1 or GRMZM2G035213 or smt1 or GRMZM2G033544 or smt1 or GRMZM2G122296 or smt1 or GRMZM2G178917 or smt1 or GRMZM2G075701 or smt1 or GRMZM2G079805 or smt1 or GRMZM2G428673 or GRMZM2G351672 or GRMZM2G351145 or GRMZM2G351672 or GRMZM2G014789 or GRMZM2G351672 or GRMZM2G170400 or GRMZM2G351672 or AC210013.4_FGP003 or GRMZM2G351672 or GRMZM5G836683 or GRMZM2G351672 or GRMZM2G026258 or GRMZM2G351672 or GRMZM2G035213 or GRMZM2G351672 or GRMZM2G033544 or GRMZM2G351672 or GRMZM2G122296 or GRMZM2G351672 or GRMZM2G178917 or GRMZM2G351672 or GRMZM2G075701 or GRMZM2G351672 or GRMZM2G079805 or GRMZM2G351672 or GRMZM2G428673 or GRMZM2G351145 or GRMZM2G014789 or GRMZM2G351145 or GRMZM2G170400 or GRMZM2G351145 or AC210013.4_FGP003 or GRMZM2G351145 or GRMZM5G836683 or GRMZM2G351145 or GRMZM2G026258 or GRMZM2G351145 or GRMZM2G035213 or GRMZM2G351145 or GRMZM2G033544 or GRMZM2G351145 or GRMZM2G122296 or GRMZM2G351145 or GRMZM2G178917 or GRMZM2G351145 or GRMZM2G075701 or GRMZM2G351145 or GRMZM2G079805 or GRMZM2G351145 or GRMZM2G428673 or GRMZM2G014789 or GRMZM2G170400 or GRMZM2G014789 or AC210013.4_FGP003 or GRMZM2G014789 or GRMZM5G836683 or GRMZM2G014789 or GRMZM2G026258 or GRMZM2G014789 or GRMZM2G035213 or GRMZM2G014789 or GRMZM2G033544 or GRMZM2G014789 or GRMZM2G122296 or GRMZM2G014789 or GRMZM2G178917 or GRMZM2G014789 or GRMZM2G075701 or GRMZM2G014789 or GRMZM2G079805 or GRMZM2G014789 or GRMZM2G428673 or GRMZM2G170400 or AC210013.4_FGP003 or GRMZM2G170400 or GRMZM5G836683 or GRMZM2G170400 or GRMZM2G026258 or GRMZM2G170400 or GRMZM2G035213 or GRMZM2G170400 or GRMZM2G033544 or GRMZM2G170400 or GRMZM2G122296 or GRMZM2G170400 or GRMZM2G178917 or GRMZM2G170400 or GRMZM2G075701 or GRMZM2G170400 or GRMZM2G079805 or GRMZM2G170400 or GRMZM2G428673 or AC210013.4_FGP003 or GRMZM5G836683 or AC210013.4_FGP003 or GRMZM2G026258 or AC210013.4_FGP003 or GRMZM2G035213 or AC210013.4_FGP003 or GRMZM2G033544 or AC210013.4_FGP003 or GRMZM2G122296 or AC210013.4_FGP003 or GRMZM2G178917 or AC210013.4_FGP003 or GRMZM2G075701 or AC210013.4_FGP003 or GRMZM2G079805 or AC210013.4_FGP003 or GRMZM2G428673 or GRMZM5G836683 or GRMZM2G026258 or GRMZM5G836683 or GRMZM2G035213 or GRMZM5G836683 or GRMZM2G033544 or GRMZM5G836683 or GRMZM2G122296 or GRMZM5G836683 or GRMZM2G178917 or GRMZM5G836683 or GRMZM2G075701 or GRMZM5G836683 or GRMZM2G079805 or GRMZM5G836683 or GRMZM2G428673 or GRMZM2G026258 or GRMZM2G035213 or GRMZM2G026258 or GRMZM2G033544 or GRMZM2G026258 or GRMZM2G122296 or GRMZM2G026258 or GRMZM2G178917 or GRMZM2G026258 or GRMZM2G075701 or GRMZM2G026258 or GRMZM2G079805 or GRMZM2G026258 or GRMZM2G428673 or GRMZM2G035213 or GRMZM2G033544 or GRMZM2G035213 or GRMZM2G122296 or GRMZM2G035213 or GRMZM2G178917 or GRMZM2G035213 or GRMZM2G075701 or GRMZM2G035213 or GRMZM2G079805 or GRMZM2G035213 or GRMZM2G428673 or GRMZM2G033544 or GRMZM2G122296 or GRMZM2G033544 or GRMZM2G178917 or GRMZM2G033544 or GRMZM2G075701 or GRMZM2G033544 or GRMZM2G079805 or GRMZM2G033544 or GRMZM2G428673 or GRMZM2G122296 or GRMZM2G178917 or GRMZM2G122296 or GRMZM2G075701 or GRMZM2G122296 or GRMZM2G079805 or GRMZM2G122296 or GRMZM2G428673 or GRMZM2G178917 or GRMZM2G075701 or GRMZM2G178917 or GRMZM2G079805 or GRMZM2G178917 or GRMZM2G428673 or GRMZM2G075701 or GRMZM2G079805 or GRMZM2G075701 or GRMZM2G428673 or GRMZM2G079805 or GRMZM2G428673

2601. (rev) (MR00474[p]_REV)
   Adenosyl-Homo-Cys + N-Methyl-B-Alanine + H+ -> S-Adenosyl-L-Methionine + B-Alanine  (compartment p)
   Genes: ss1 or GRMZM2G140179 or ss1 or GRMZM2G043980 or ss1 or GRMZM2G092497 or ss1 or GRMZM2G113400 or ss1 or GRMZM2G000124 or ss1 or GRMZM2G340447 or ss1 or GRMZM2G111224 or ss1 or GRMZM2G434696 or ss1 or GRMZM2G113640 or ss1 or GRMZM2G099630 or ss1 or GRMZM2G149865 or ss1 or GRMZM2G454789 or ss1 or GRMZM2G158170 or ss1 or GRMZM2G137366 or ss1 or GRMZM2G180458 or ss1 or GRMZM2G145008 or ss1 or GRMZM2G524711 or ss1 or GRMZM2G074208 or ss1 or GRMZM5G846399 or ss1 or GRMZM2G116526 or ss1 or GRMZM2G016546 or GRMZM2G140179 or GRMZM2G043980 or GRMZM2G140179 or GRMZM2G092497 or GRMZM2G140179 or GRMZM2G113400 or GRMZM2G140179 or GRMZM2G000124 or GRMZM2G140179 or GRMZM2G340447 or GRMZM2G140179 or GRMZM2G111224 or GRMZM2G140179 or GRMZM2G434696 or GRMZM2G140179 or GRMZM2G113640 or GRMZM2G140179 or GRMZM2G099630 or GRMZM2G140179 or GRMZM2G149865 or GRMZM2G140179 or GRMZM2G454789 or GRMZM2G140179 or GRMZM2G158170 or GRMZM2G140179 or GRMZM2G137366 or GRMZM2G140179 or GRMZM2G180458 or GRMZM2G140179 or GRMZM2G145008 or GRMZM2G140179 or GRMZM2G524711 or GRMZM2G140179 or GRMZM2G074208 or GRMZM2G140179 or GRMZM5G846399 or GRMZM2G140179 or GRMZM2G116526 or GRMZM2G140179 or GRMZM2G016546 or GRMZM2G043980 or GRMZM2G092497 or GRMZM2G043980 or GRMZM2G113400 or GRMZM2G043980 or GRMZM2G000124 or GRMZM2G043980 or GRMZM2G340447 or GRMZM2G043980 or GRMZM2G111224 or GRMZM2G043980 or GRMZM2G434696 or GRMZM2G043980 or GRMZM2G113640 or GRMZM2G043980 or GRMZM2G099630 or GRMZM2G043980 or GRMZM2G149865 or GRMZM2G043980 or GRMZM2G454789 or GRMZM2G043980 or GRMZM2G158170 or GRMZM2G043980 or GRMZM2G137366 or GRMZM2G043980 or GRMZM2G180458 or GRMZM2G043980 or GRMZM2G145008 or GRMZM2G043980 or GRMZM2G524711 or GRMZM2G043980 or GRMZM2G074208 or GRMZM2G043980 or GRMZM5G846399 or GRMZM2G043980 or GRMZM2G116526 or GRMZM2G043980 or GRMZM2G016546 or GRMZM2G092497 or GRMZM2G113400 or GRMZM2G092497 or GRMZM2G000124 or GRMZM2G092497 or GRMZM2G340447 or GRMZM2G092497 or GRMZM2G111224 or GRMZM2G092497 or GRMZM2G434696 or GRMZM2G092497 or GRMZM2G113640 or GRMZM2G092497 or GRMZM2G099630 or GRMZM2G092497 or GRMZM2G149865 or GRMZM2G092497 or GRMZM2G454789 or GRMZM2G092497 or GRMZM2G158170 or GRMZM2G092497 or GRMZM2G137366 or GRMZM2G092497 or GRMZM2G180458 or GRMZM2G092497 or GRMZM2G145008 or GRMZM2G092497 or GRMZM2G524711 or GRMZM2G092497 or GRMZM2G074208 or GRMZM2G092497 or GRMZM5G846399 or GRMZM2G092497 or GRMZM2G116526 or GRMZM2G092497 or GRMZM2G016546 or GRMZM2G113400 or GRMZM2G000124 or GRMZM2G113400 or GRMZM2G340447 or GRMZM2G113400 or GRMZM2G111224 or GRMZM2G113400 or GRMZM2G434696 or GRMZM2G113400 or GRMZM2G113640 or GRMZM2G113400 or GRMZM2G099630 or GRMZM2G113400 or GRMZM2G149865 or GRMZM2G113400 or GRMZM2G454789 or GRMZM2G113400 or GRMZM2G158170 or GRMZM2G113400 or GRMZM2G137366 or GRMZM2G113400 or GRMZM2G180458 or GRMZM2G113400 or GRMZM2G145008 or GRMZM2G113400 or GRMZM2G524711 or GRMZM2G113400 or GRMZM2G074208 or GRMZM2G113400 or GRMZM5G846399 or GRMZM2G113400 or GRMZM2G116526 or GRMZM2G113400 or GRMZM2G016546 or GRMZM2G000124 or GRMZM2G340447 or GRMZM2G000124 or GRMZM2G111224 or GRMZM2G000124 or GRMZM2G434696 or GRMZM2G000124 or GRMZM2G113640 or GRMZM2G000124 or GRMZM2G099630 or GRMZM2G000124 or GRMZM2G149865 or GRMZM2G000124 or GRMZM2G454789 or GRMZM2G000124 or GRMZM2G158170 or GRMZM2G000124 or GRMZM2G137366 or GRMZM2G000124 or GRMZM2G180458 or GRMZM2G000124 or GRMZM2G145008 or GRMZM2G000124 or GRMZM2G524711 or GRMZM2G000124 or GRMZM2G074208 or GRMZM2G000124 or GRMZM5G846399 or GRMZM2G000124 or GRMZM2G116526 or GRMZM2G000124 or GRMZM2G016546 or GRMZM2G340447 or GRMZM2G111224 or GRMZM2G340447 or GRMZM2G434696 or GRMZM2G340447 or GRMZM2G113640 or GRMZM2G340447 or GRMZM2G099630 or GRMZM2G340447 or GRMZM2G149865 or GRMZM2G340447 or GRMZM2G454789 or GRMZM2G340447 or GRMZM2G158170 or GRMZM2G340447 or GRMZM2G137366 or GRMZM2G340447 or GRMZM2G180458 or GRMZM2G340447 or GRMZM2G145008 or GRMZM2G340447 or GRMZM2G524711 or GRMZM2G340447 or GRMZM2G074208 or GRMZM2G340447 or GRMZM5G846399 or GRMZM2G340447 or GRMZM2G116526 or GRMZM2G340447 or GRMZM2G016546 or GRMZM2G111224 or GRMZM2G434696 or GRMZM2G111224 or GRMZM2G113640 or GRMZM2G111224 or GRMZM2G099630 or GRMZM2G111224 or GRMZM2G149865 or GRMZM2G111224 or GRMZM2G454789 or GRMZM2G111224 or GRMZM2G158170 or GRMZM2G111224 or GRMZM2G137366 or GRMZM2G111224 or GRMZM2G180458 or GRMZM2G111224 or GRMZM2G145008 or GRMZM2G111224 or GRMZM2G524711 or GRMZM2G111224 or GRMZM2G074208 or GRMZM2G111224 or GRMZM5G846399 or GRMZM2G111224 or GRMZM2G116526 or GRMZM2G111224 or GRMZM2G016546 or GRMZM2G434696 or GRMZM2G113640 or GRMZM2G434696 or GRMZM2G099630 or GRMZM2G434696 or GRMZM2G149865 or GRMZM2G434696 or GRMZM2G454789 or GRMZM2G434696 or GRMZM2G158170 or GRMZM2G434696 or GRMZM2G137366 or GRMZM2G434696 or GRMZM2G180458 or GRMZM2G434696 or GRMZM2G145008 or GRMZM2G434696 or GRMZM2G524711 or GRMZM2G434696 or GRMZM2G074208 or GRMZM2G434696 or GRMZM5G846399 or GRMZM2G434696 or GRMZM2G116526 or GRMZM2G434696 or GRMZM2G016546 or GRMZM2G113640 or GRMZM2G099630 or GRMZM2G113640 or GRMZM2G149865 or GRMZM2G113640 or GRMZM2G454789 or GRMZM2G113640 or GRMZM2G158170 or GRMZM2G113640 or GRMZM2G137366 or GRMZM2G113640 or GRMZM2G180458 or GRMZM2G113640 or GRMZM2G145008 or GRMZM2G113640 or GRMZM2G524711 or GRMZM2G113640 or GRMZM2G074208 or GRMZM2G113640 or GRMZM5G846399 or GRMZM2G113640 or GRMZM2G116526 or GRMZM2G113640 or GRMZM2G016546 or GRMZM2G099630 or GRMZM2G149865 or GRMZM2G099630 or GRMZM2G454789 or GRMZM2G099630 or GRMZM2G158170 or GRMZM2G099630 or GRMZM2G137366 or GRMZM2G099630 or GRMZM2G180458 or GRMZM2G099630 or GRMZM2G145008 or GRMZM2G099630 or GRMZM2G524711 or GRMZM2G099630 or GRMZM2G074208 or GRMZM2G099630 or GRMZM5G846399 or GRMZM2G099630 or GRMZM2G116526 or GRMZM2G099630 or GRMZM2G016546 or GRMZM2G149865 or GRMZM2G454789 or GRMZM2G149865 or GRMZM2G158170 or GRMZM2G149865 or GRMZM2G137366 or GRMZM2G149865 or GRMZM2G180458 or GRMZM2G149865 or GRMZM2G145008 or GRMZM2G149865 or GRMZM2G524711 or GRMZM2G149865 or GRMZM2G074208 or GRMZM2G149865 or GRMZM5G846399 or GRMZM2G149865 or GRMZM2G116526 or GRMZM2G149865 or GRMZM2G016546 or GRMZM2G454789 or GRMZM2G158170 or GRMZM2G454789 or GRMZM2G137366 or GRMZM2G454789 or GRMZM2G180458 or GRMZM2G454789 or GRMZM2G145008 or GRMZM2G454789 or GRMZM2G524711 or GRMZM2G454789 or GRMZM2G074208 or GRMZM2G454789 or GRMZM5G846399 or GRMZM2G454789 or GRMZM2G116526 or GRMZM2G454789 or GRMZM2G016546 or GRMZM2G158170 or GRMZM2G137366 or GRMZM2G158170 or GRMZM2G180458 or GRMZM2G158170 or GRMZM2G145008 or GRMZM2G158170 or GRMZM2G524711 or GRMZM2G158170 or GRMZM2G074208 or GRMZM2G158170 or GRMZM5G846399 or GRMZM2G158170 or GRMZM2G116526 or GRMZM2G158170 or GRMZM2G016546 or GRMZM2G137366 or GRMZM2G180458 or GRMZM2G137366 or GRMZM2G145008 or GRMZM2G137366 or GRMZM2G524711 or GRMZM2G137366 or GRMZM2G074208 or GRMZM2G137366 or GRMZM5G846399 or GRMZM2G137366 or GRMZM2G116526 or GRMZM2G137366 or GRMZM2G016546 or GRMZM2G180458 or GRMZM2G145008 or GRMZM2G180458 or GRMZM2G524711 or GRMZM2G180458 or GRMZM2G074208 or GRMZM2G180458 or GRMZM5G846399 or GRMZM2G180458 or GRMZM2G116526 or GRMZM2G180458 or GRMZM2G016546 or GRMZM2G145008 or GRMZM2G524711 or GRMZM2G145008 or GRMZM2G074208 or GRMZM2G145008 or GRMZM5G846399 or GRMZM2G145008 or GRMZM2G116526 or GRMZM2G145008 or GRMZM2G016546 or GRMZM2G524711 or GRMZM2G074208 or GRMZM2G524711 or GRMZM5G846399 or GRMZM2G524711 or GRMZM2G116526 or GRMZM2G524711 or GRMZM2G016546 or GRMZM2G074208 or GRMZM5G846399 or GRMZM2G074208 or GRMZM2G116526 or GRMZM2G074208 or GRMZM2G016546 or GRMZM5G846399 or GRMZM2G116526 or GRMZM5G846399 or GRMZM2G016546 or GRMZM2G116526 or GRMZM2G016546

2602. MR00527[p]
   Pinocembrin + S-Adenosyl-L-Methionine -> Pinostrobin + Adenosyl-Homo-Cys  (compartment p)